TBhypo3463_SEED_model (joshamilton/Hamilton_acI_2017): Transport
Organism: an organism or community that the file does not name
56 reactions and 49 genes.
The model file names no subsystems; reactions are grouped by the subsystem or pathway that their identifiers have in BiGG, VMH, KEGG or MetaCyc, so a group may be only a fragment of its pathway.

- ATP [cytosol_0] + H2O [cytosol_0] + met-L-ala-L [extracellular_0] => H+ [cytosol_0] + Phosphate [cytosol_0] + ADP [cytosol_0] + met-L-ala-L [cytosol_0]. Dipeptide transport via ABC system (met-ala) (EC 3.A.1.5.-), encoded by TBhypo3463_CDS_1428.
- ATP [cytosol_0] + H2O [cytosol_0] + L-Valine [extracellular_0] => H+ [cytosol_0] + Phosphate [cytosol_0] + ADP [cytosol_0] + L-Valine [cytosol_0]. L-Valine-ABC transport (EC 3.6.3.22), encoded by TBhypo3463_CDS_1564 or TBhypo3463_CDS_1566 or TBhypo3463_CDS_1568 or (TBhypo3463_CDS_1565 or TBhypo3463_CDS_1309) or TBhypo3463_CDS_1567.
- ATP [cytosol_0] + H2O [cytosol_0] + Ala-Leu [extracellular_0] => H+ [cytosol_0] + Phosphate [cytosol_0] + ADP [cytosol_0] + Ala-Leu [cytosol_0]. Dipeptide transport via ABC system (ala-leu) (EC 3.6.3.23, 3.A.1.5.-), encoded by TBhypo3463_CDS_1428.
- ATP [cytosol_0] + H2O [cytosol_0] + Thyminose [extracellular_0] => H+ [cytosol_0] + Phosphate [cytosol_0] + Thyminose [cytosol_0] + ADP [cytosol_0]. Deoxyribose transport via ABC system (EC 3.6.3.17), encoded by unknown genes and TBhypo3463_CDS_1334 and unknown gene.
- ATP [cytosol_0] + Gly-Cys [extracellular_0] + H2O [cytosol_0] => Gly-Cys [cytosol_0] + Phosphate [cytosol_0] + ADP [cytosol_0]. Gly-Cys ABC transporters (EC 3.A.1.5.-), encoded by TBhypo3463_CDS_1428.
- 2 H+ [extracellular_0] + NADP [cytosol_0] + NADH [cytosol_0] <=> 2 H+ [cytosol_0] + NAD [cytosol_0] + NADPH [cytosol_0]. NAD(P) transhydrogenase (EC 1.6.1.1), encoded by TBhypo3463_CDS_1424 and (TBhypo3463_CDS_1423 or TBhypo3463_CDS_1422).
- ATP [cytosol_0] + H2O [cytosol_0] + Phosphate [extracellular_0] <=> H+ [cytosol_0] + 2 Phosphate [cytosol_0] + ADP [cytosol_0]. Orthophosphate-ABC transport (EC 3.6.3.27, 3.A.1.7.-, 7.3.2.1), encoded by unknown gene and TBhypo3463_CDS_1547 and unknown gene and TBhypo3463_CDS_1546.
- 2 H+ [cytosol_0] + 0.5 O2 [cytosol_0] + Menaquinol 8 [cytosol_0] => 2 H+ [extracellular_0] + H2O [cytosol_0] + Menaquinone 8 [cytosol_0]. cytochrome oxidase bd (menaquinol-8: 2 protons), encoded by TBhypo3463_CDS_1300 or TBhypo3463_CDS_1301 or (TBhypo3463_CDS_2177 or TBhypo3463_CDS_2178).
- ATP [cytosol_0] + H2O [cytosol_0] + Gly-Tyr [extracellular_0] => Phosphate [cytosol_0] + ADP [cytosol_0] + Gly-Tyr [cytosol_0]. Gly-Try ABC transporters (EC 3.A.1.5.-), encoded by TBhypo3463_CDS_1428.
- 4.5 H+ [cytosol_0] + Ubiquinone-8 [cytosol_0] + NADH [cytosol_0] <=> 3.5 H+ [extracellular_0] + Ubiquinol-8 [cytosol_0] + NAD [cytosol_0]. NADH dehydrogenase (ubiquinone-8 & 3.5 protons) (EC 1.6.5.3), encoded by TBhypo3463_CDS_1992 and (TBhypo3463_CDS_1993 or TBhypo3463_CDS_2019) and TBhypo3463_CDS_1991 and TBhypo3463_CDS_2021 and TBhypo3463_CDS_1985 and TBhypo3463_CDS_1989 and TBhypo3463_CDS_1634 and TBhypo3463_CDS_1990 and TBhypo3463_CDS_2020 and TBhypo3463_CDS_1986 and TBhypo3463_CDS_1987 and TBhypo3463_CDS_1635 and TBhypo3463_CDS_1633 and (TBhypo3463_CDS_1636 or TBhypo3463_CDS_1984).
- ATP [cytosol_0] + H2O [cytosol_0] + Spermidine [extracellular_0] => H+ [cytosol_0] + Phosphate [cytosol_0] + Spermidine [cytosol_0] + ADP [cytosol_0]. Spermidine-ABC transport (EC 3.6.3.31), encoded by unknown gene and TBhypo3463_CDS_1629 and unknown genes.
- ATP [cytosol_0] + Glycerol-3-phosphate [extracellular_0] + H2O [cytosol_0] => H+ [cytosol_0] + Glycerol-3-phosphate [cytosol_0] + Phosphate [cytosol_0] + ADP [cytosol_0]. sn-Glycerol ABC transport (EC 3.6.3.20, 7.6.2.j), encoded by TBhypo3463_CDS_1706.
- H+ [extracellular_0] + K+ [cytosol_0] <=> H+ [cytosol_0] + K+ [extracellular_0]. potassium transport out via proton antiport (EC 2.A.37.-.-), encoded by TBhypo3463_CDS_2235.
- ATP [cytosol_0] + H2O [cytosol_0] + Cys-Gly [extracellular_0] => H+ [cytosol_0] + Phosphate [cytosol_0] + ADP [cytosol_0] + Cys-Gly [cytosol_0]. Dipeptide transport via ABC system (cgly) (EC 3.6.3.23, 3.A.1.5.-), encoded by TBhypo3463_CDS_1428.
- ATP [cytosol_0] + H2O [cytosol_0] + ala-L-glu-L [extracellular_0] => H+ [cytosol_0] + Phosphate [cytosol_0] + ADP [cytosol_0] + ala-L-glu-L [cytosol_0]. Dipeptide transport via ABC system (ala-glu) (EC 3.A.1.5.-), encoded by TBhypo3463_CDS_1428.
- ATP [cytosol_0] + H2O [cytosol_0] + Butyro-betaine [extracellular_0] => H+ [cytosol_0] + Phosphate [cytosol_0] + Butyro-betaine [cytosol_0] + ADP [cytosol_0]. Butyro-betaine ABC transport, encoded by unknown gene and TBhypo3463_CDS_1793 and TBhypo3463_CDS_1337.
- gly-asp-L [extracellular_0] + ATP [cytosol_0] + H2O [cytosol_0] => H+ [cytosol_0] + gly-asp-L [cytosol_0] + Phosphate [cytosol_0] + ADP [cytosol_0]. Dipeptide transport via ABC system (gly-asp) (EC 3.6.3.23), encoded by TBhypo3463_CDS_1428.
- 2.5 H+ [cytosol_0] + Ubiquinol-8 [cytosol_0] + 0.5 O2 [cytosol_0] => 2.5 H+ [extracellular_0] + H2O [cytosol_0] + Ubiquinone-8 [cytosol_0]. cytochrome oxidase bo3 (ubiquinol-8: 2.5 protons), encoded by unknown genes and (TBhypo3463_CDS_2177 or TBhypo3463_CDS_2178) and unknown genes or (TBhypo3463_CDS_1300 and TBhypo3463_CDS_1301) or (unknown gene and (TBhypo3463_CDS_1302 or TBhypo3463_CDS_1303) and unknown genes.
- ATP [cytosol_0] + H2O [cytosol_0] + Ala-His [extracellular_0] => H+ [cytosol_0] + Phosphate [cytosol_0] + Ala-His [cytosol_0] + ADP [cytosol_0]. Dipeptide transport via ABC system (ala-his) (EC 3.6.3.23, 3.A.1.5.-), encoded by TBhypo3463_CDS_1428.
- ATP [cytosol_0] + Gly-Leu [extracellular_0] + H2O [cytosol_0] => Gly-Leu [cytosol_0] + Phosphate [cytosol_0] + ADP [cytosol_0]. Gly-Leu ABC transporters (EC 3.A.1.5.-), encoded by TBhypo3463_CDS_1428.
- ATP [cytosol_0] + H2O [cytosol_0] + ala-L-asp-L [extracellular_0] => H+ [cytosol_0] + Phosphate [cytosol_0] + ADP [cytosol_0] + ala-L-asp-L [cytosol_0]. Dipeptide transport via ABC system (ala-asp) (EC 3.6.3.23, 3.A.1.5.-), encoded by TBhypo3463_CDS_1428.
- ATP [cytosol_0] + H2O [cytosol_0] + Ala-Gln [extracellular_0] => H+ [cytosol_0] + Phosphate [cytosol_0] + ADP [cytosol_0] + Ala-Gln [cytosol_0]. Dipeptide transport via ABC system (ala-gln) (EC 3.6.3.23, 3.A.1.5.-), encoded by TBhypo3463_CDS_1428.
- ATP [cytosol_0] + H2O [cytosol_0] + L-Isoleucine [extracellular_0] => H+ [cytosol_0] + Phosphate [cytosol_0] + ADP [cytosol_0] + L-Isoleucine [cytosol_0]. L-Isoleucine-ABC transport (EC 3.6.3.22), encoded by TBhypo3463_CDS_1564 or TBhypo3463_CDS_1566 or TBhypo3463_CDS_1568 or TBhypo3463_CDS_1567 or (TBhypo3463_CDS_1565 or TBhypo3463_CDS_1309).
- NH3 [extracellular_0] <=> NH3 [cytosol_0]. Ammonia transport via diffusion, encoded by TBhypo3463_CDS_2220 or TBhypo3463_CDS_2248.
- ATP [cytosol_0] + BET [extracellular_0] + H2O [cytosol_0] => H+ [cytosol_0] + BET [cytosol_0] + Phosphate [cytosol_0] + ADP [cytosol_0]. Betaine-ABC transport (EC 3.A.1.12.-), encoded by (unknown gene and TBhypo3463_CDS_1793 and TBhypo3463_CDS_1337) or TBhypo3463_CDS_1793.
- ATP [cytosol_0] + H2O [cytosol_0] + L-Leucine [extracellular_0] => H+ [cytosol_0] + Phosphate [cytosol_0] + ADP [cytosol_0] + L-Leucine [cytosol_0]. L-Leucine-ABC transport (EC 3.6.3.22), encoded by TBhypo3463_CDS_1564 or TBhypo3463_CDS_1566 or TBhypo3463_CDS_1568 or TBhypo3463_CDS_1567 or (TBhypo3463_CDS_1565 or TBhypo3463_CDS_1309).
- ATP [cytosol_0] + H2O [cytosol_0] + Fe2+ [extracellular_0] => H+ [cytosol_0] + Phosphate [cytosol_0] + Fe2+ [cytosol_0] + ADP [cytosol_0]. iron (II) transport via ABC system, encoded by unknown gene.
- Cl- [extracellular_0] <=> Cl- [cytosol_0]. chlorideion transport out via diffusion, encoded by unknown gene.
- ATP [cytosol_0] + H2O [cytosol_0] + BIOT [extracellular_0] => H+ [cytosol_0] + Phosphate [cytosol_0] + BIOT [cytosol_0] + ADP [cytosol_0]. Biotin ABC transporter, encoded by TBhypo3463_CDS_1786.
- ATP [cytosol_0] + H2O [cytosol_0] + gly-glu-L [extracellular_0] => H+ [cytosol_0] + Phosphate [cytosol_0] + gly-glu-L [cytosol_0] + ADP [cytosol_0]. Dipeptide transport via ABC system (gly-glu), encoded by TBhypo3463_CDS_1428.
- H+ [extracellular_0] + Mn2+ [extracellular_0] => H+ [cytosol_0] + Mn2+ [cytosol_0]. manganese transport in via proton symport (EC 2.A.55.-.-), encoded by TBhypo3463_CDS_1817.
- ATP [cytosol_0] + H2O [cytosol_0] + crotonobetaine [extracellular_0] => H+ [cytosol_0] + Phosphate [cytosol_0] + ADP [cytosol_0] + crotonobetaine [cytosol_0]. Crotono-betaine ABC transport, encoded by unknown gene and TBhypo3463_CDS_1793 and TBhypo3463_CDS_1337.
- ATP [cytosol_0] + H2O [cytosol_0] + Gly-Gln [extracellular_0] => H+ [cytosol_0] + Phosphate [cytosol_0] + ADP [cytosol_0] + Gly-Gln [cytosol_0]. Dipeptide transport via ABC system (gly-gln) (EC 3.6.3.23, 3.A.1.5.-), encoded by TBhypo3463_CDS_1428.
- gly-asn-L [extracellular_0] + ATP [cytosol_0] + H2O [cytosol_0] => H+ [cytosol_0] + gly-asn-L [cytosol_0] + Phosphate [cytosol_0] + ADP [cytosol_0]. Dipeptide transport via ABC system (gly-asn) (EC 3.A.1.5.-), encoded by TBhypo3463_CDS_1428.
- Cytosine [extracellular_0] + H+ [extracellular_0] <=> Cytosine [cytosol_0] + H+ [cytosol_0]. cytosine transport in via proton symport, encoded by TBhypo3463_CDS_1791 or TBhypo3463_CDS_1540 or TBhypo3463_CDS_1441.
- ARSENOBETAINE [extracellular_0] + ATP [cytosol_0] + H2O [cytosol_0] => H+ [cytosol_0] + ARSENOBETAINE [cytosol_0] + Phosphate [cytosol_0] + ADP [cytosol_0]. arsenobetaine transport in via ABC system, encoded by unknown gene and TBhypo3463_CDS_1793 and TBhypo3463_CDS_1337.
- Ni2+ [extracellular_0] + ATP [cytosol_0] + H2O [cytosol_0] => Ni2+ [cytosol_0] + H+ [cytosol_0] + Phosphate [cytosol_0] + ADP [cytosol_0]. Nickel-ABC transport (EC 3.6.3.24, 7.2.2.i), encoded by TBhypo3463_CDS_2275.
- H+ [extracellular_0] + Sulfate [extracellular_0] <=> H+ [cytosol_0] + Sulfate [cytosol_0]. sulfate transport in via proton symport (EC 2.A.53.-.-), encoded by TBhypo3463_CDS_1681.
- ATP [cytosol_0] + H2O [cytosol_0] + L-alanylglycine [extracellular_0] => H+ [cytosol_0] + Phosphate [cytosol_0] + L-alanylglycine [cytosol_0] + ADP [cytosol_0]. Dipeptide transport via ABC system (ala-gly) (EC 3.6.3.23, 3.A.1.5.-), encoded by TBhypo3463_CDS_1428.
- H+ [extracellular_0] + Thiamin [extracellular_0] <=> H+ [cytosol_0] + Thiamin [cytosol_0]. Thiamine transport in via proton symport, encoded by TBhypo3463_CDS_1791 or TBhypo3463_CDS_1540 or TBhypo3463_CDS_1441.
- ATP [cytosol_0] + Gly-Met [extracellular_0] + H2O [cytosol_0] => H+ [cytosol_0] + Gly-Met [cytosol_0] + Phosphate [cytosol_0] + ADP [cytosol_0]. Dipeptide transport via ABC system (gly-met) (EC 3.6.3.23, 3.A.1.5.-), encoded by TBhypo3463_CDS_1428.
- Uracil [extracellular_0] + H+ [extracellular_0] <=> Uracil [cytosol_0] + H+ [cytosol_0]. Uracil ion-coupled transport (EC 2.A.40.-.-), encoded by TBhypo3463_CDS_1791 or TBhypo3463_CDS_1540 or TBhypo3463_CDS_1441.
- Gly-Phe [extracellular_0] + ATP [cytosol_0] + H2O [cytosol_0] => Gly-Phe [cytosol_0] + Phosphate [cytosol_0] + ADP [cytosol_0]. Gly-Phe ABC transporters (EC 3.A.1.5.-), encoded by TBhypo3463_CDS_1428.
- Urea [extracellular_0] <=> Urea [cytosol_0]. Urea transport via facilitate diffusion, encoded by unknown gene.
- Putrescine [extracellular_0] + ATP [cytosol_0] + H2O [cytosol_0] => H+ [cytosol_0] + Putrescine [cytosol_0] + Phosphate [cytosol_0] + ADP [cytosol_0]. Putrescine-ABC transport (EC 3.6.3.31), encoded by unknown gene and TBhypo3463_CDS_1629 and unknown genes.
- ATP [cytosol_0] + H2O [cytosol_0] + ala-L-Thr-L [extracellular_0] => H+ [cytosol_0] + Phosphate [cytosol_0] + ala-L-Thr-L [cytosol_0] + ADP [cytosol_0]. Dipeptide transport via ABC system (ala-thr) (EC 3.A.1.5.-), encoded by TBhypo3463_CDS_1428.
- ATP [cytosol_0] + gly-pro-L [extracellular_0] + H2O [cytosol_0] => H+ [cytosol_0] + gly-pro-L [cytosol_0] + Phosphate [cytosol_0] + ADP [cytosol_0]. Dipeptide transport via ABC system (gly-pro-L) (EC 3.A.1.5.-), encoded by TBhypo3463_CDS_1428.
- Allantoin [extracellular_0] + H+ [extracellular_0] <=> Allantoin [cytosol_0] + H+ [cytosol_0]. allantoin transport in via proton symport, encoded by TBhypo3463_CDS_1791 or TBhypo3463_CDS_1540 or TBhypo3463_CDS_1441.
- 2 H+ [cytosol_0] + Ubiquinone-8 [cytosol_0] + H2 [cytosol_0] => 2 H+ [extracellular_0] + Ubiquinol-8 [cytosol_0]. hydrogenase (ubiquinone-8: 2 protons) (EC 1.18.99.1), encoded by TBhypo3463_CDS_1300 and unknown genes.
- ATP [cytosol_0] + H2O [cytosol_0] + Mg [extracellular_0] => H+ [cytosol_0] + Phosphate [cytosol_0] + ADP [cytosol_0] + Mg [cytosol_0]. magnesium transport via ABC system (EC 3.6.3.2, 7.2.2.m), encoded by unknown gene.
- fe3 [extracellular_0] + ATP [cytosol_0] + H2O [cytosol_0] => fe3 [cytosol_0] + H+ [cytosol_0] + Phosphate [cytosol_0] + ADP [cytosol_0]. Fe3+-ABC transport (EC 3.6.3.30, 7.2.2.e), encoded by unknown gene.
- H2O [cytosol_0] => H2O [extracellular_0]. H2Ot5, encoded by unknown gene.
- CO2 [extracellular_0] <=> CO2 [cytosol_0]. CO2 transport via diffusion, encoded by unknown gene.
- O2 [extracellular_0] <=> O2 [cytosol_0]. O2 transport via diffusion, encoded by unknown gene.
- D-Ribose [extracellular_0] + ATP [cytosol_0] + H2O [cytosol_0] => H+ [cytosol_0] + D-Ribose [cytosol_0] + Phosphate [cytosol_0] + ADP [cytosol_0]. D-Ribose ABC transport (EC 3.6.3.17), encoded by unknown genes and TBhypo3463_CDS_1334 and unknown gene.
- D-Ribose [cytosol_0] + ATP [cytosol_0] + H2O [cytosol_0] => H+ [cytosol_0] + D-Ribose [extracellular_0] + Phosphate [cytosol_0] + ADP [cytosol_0]. D-ribose transport out via ABC system (EC 3.A.1.2.-), encoded by unknown genes and TBhypo3463_CDS_1334 and unknown gene.

Genes: TBhypo3463_CDS_1428, TBhypo3463_CDS_1564, TBhypo3463_CDS_1566, TBhypo3463_CDS_1568, TBhypo3463_CDS_1565, TBhypo3463_CDS_1309, TBhypo3463_CDS_1567, TBhypo3463_CDS_1334, TBhypo3463_CDS_1424, TBhypo3463_CDS_1423, TBhypo3463_CDS_1422, TBhypo3463_CDS_1547, TBhypo3463_CDS_1546, TBhypo3463_CDS_1300, TBhypo3463_CDS_1301, TBhypo3463_CDS_2177, TBhypo3463_CDS_2178, TBhypo3463_CDS_1992, TBhypo3463_CDS_1993, TBhypo3463_CDS_2019, TBhypo3463_CDS_1991, TBhypo3463_CDS_2021, TBhypo3463_CDS_1985, TBhypo3463_CDS_1989, TBhypo3463_CDS_1634, TBhypo3463_CDS_1990, TBhypo3463_CDS_2020, TBhypo3463_CDS_1986, TBhypo3463_CDS_1987, TBhypo3463_CDS_1635, TBhypo3463_CDS_1633, TBhypo3463_CDS_1636, TBhypo3463_CDS_1984, TBhypo3463_CDS_1629, TBhypo3463_CDS_1706, TBhypo3463_CDS_2235, TBhypo3463_CDS_1793, TBhypo3463_CDS_1337, TBhypo3463_CDS_1302, TBhypo3463_CDS_1303, TBhypo3463_CDS_2220, TBhypo3463_CDS_2248, TBhypo3463_CDS_1786, TBhypo3463_CDS_1817, TBhypo3463_CDS_1791, TBhypo3463_CDS_1540, TBhypo3463_CDS_1441, TBhypo3463_CDS_2275, TBhypo3463_CDS_1681